Naphthalene degradation in Moorella thermoacetica (strain ATCC 39073)
Subsystem of Path2Models BMID000000141240, a genome-scale metabolic model of Moorella thermoacetica (strain ATCC 39073). It holds 2 reactions and 1 gene.
The model assigns no subsystems; reactions are grouped by the KEGG pathway of their KEGG reaction, so a group may be only a fragment of its pathway. Arrows are two-way because the pipeline did not curate directions.

1. 1-hydroxymethylnaphthalene:NAD+ oxidoreductase (MNXR16994_i), EC 1.1.1.1
   H(+) + NADH(2-) + 1-naphthaldehyde <=> (1-naphthyl)methanol + NAD(+)  (intracellular)
   Genes: Moth_1911

2. (2-naphthyl)methanol:NAD+ oxidoreductase (MNXR12173_i), EC 1.1.1.1, 1.1.1.90
   H(+) + NADH(2-) + 2-naphthaldehyde <=> (2-naphthyl)methanol + NAD(+)  (intracellular)
   Genes: Moth_1911